Bifidobacterium_12 (cgj-tang/MAMBO_MCMC_run): Galactose metabolism
Organism: an organism or community that the file does not name
9 reactions and 10 genes.
The model file names no subsystems; reactions are grouped by the subsystem or pathway that their identifiers have in BiGG, VMH, KEGG or MetaCyc, so a group may be only a fragment of its pathway.

1. UDPglucose 4-epimerase, EC 5.1.3.2
   UDP-glucose ⇌ UDP-galactose  (cytosol_0)
   Genes: kb|g.1371.peg.1434

2. UDP-D-galactopyranose furanomutase, EC 5.4.99.9
   UDP-galactose ⇌ UDP-D-galacto-1,4-furanose  (cytosol_0)
   Genes: kb|g.1371.peg.1389

3. UTP:alpha-D-hexose-1-phosphate uridylyltransferase, EC 2.7.7.10
   UTP + D-Galactose 1-phosphate ⇌ PPi + UDP-galactose  (cytosol_0)
   Genes: kb|g.1371.peg.426

4. rxn03838, EC 3.2.1.22
   H2O + Manninotriose → Galactose + Melibiose  (cytosol_0)
   Genes: (kb|g.1371.peg.1336) or (kb|g.1371.peg.1505) or (kb|g.1371.peg.1957) or (kb|g.1371.peg.61)

5. ATP:D-galactose 1-phosphotransferase, EC 2.7.1.6
   ATP + Galactose ⇌ ADP + D-Galactose 1-phosphate  (cytosol_0)
   Genes: kb|g.1371.peg.164

6. alpha-D-Glucoside glucohydrolase, EC 3.2.1.22
   H2O + Melibiose ⇌ D-Glucose + Galactose  (cytosol_0)
   Genes: (kb|g.1371.peg.1336) or (kb|g.1371.peg.1505) or (kb|g.1371.peg.1957) or (kb|g.1371.peg.61)

7. a-galactosidase (stachyose), EC 3.2.1.22
   H2O + Stachyose → Galactose + Melitose  (cytosol_0)
   Genes: (kb|g.1371.peg.1336) or (kb|g.1371.peg.1505) or (kb|g.1371.peg.1957) or (kb|g.1371.peg.61)

8. Raffinose galactohydrolase, EC 3.2.1.22
   H2O + Melitose → Sucrose + Galactose  (cytosol_0)
   Genes: (kb|g.1371.peg.1336) or (kb|g.1371.peg.1505) or (kb|g.1371.peg.1957) or (kb|g.1371.peg.61)

9. alpha-D-Glucoside glucohydrolase, EC 3.2.1.10, 3.2.1.20, 3.2.1.48
   H2O + Sucrose → D-Glucose + D-Fructose  (cytosol_0)
   Genes: (kb|g.1371.peg.1609) or (kb|g.1371.peg.766)